# Fatty acid metabolism - Mogibacterium neglectum
KEGG pathway mnl01212
Organism: Mogibacterium neglectum (Prokaryotes > Bacteria > Clostridia > Mogibacterium)
The steps and any description are KEGG's general ones. This genome's genes are matched to them by orthology.
Only part of this genome's gene assignments is listed here.
Class: Pathway map

Reactions
* Acetyl-[acyl-carrier protein] + Malonyl-[acyl-carrier protein] => Acetoacetyl-[acp]. Acetyl-[acyl-carrier protein] + Malonyl-[acyl-carrier protein] <=> Acetoacetyl-[acp] + CO2 + Acyl-carrier protein (R04355, EC 2.3.1.179). Catalysed by 3-oxoacyl-[acyl-carrier-protein] synthase II: fabF (QU661_02325).
* Acetoacetyl-[acp] => (3R)-3-Hydroxybutanoyl-[acyl-carrier protein]. (3R)-3-Hydroxybutanoyl-[acyl-carrier protein] + NADP+ <=> Acetoacetyl-[acp] + NADPH + H+ (R04533, EC 1.1.1.100). Catalysed by 3-oxoacyl-[acyl-carrier protein] reductase: fabG (QU661_02320).
* (3R)-3-Hydroxybutanoyl-[acyl-carrier protein] => But-2-enoyl-[acyl-carrier protein]. (3R)-3-Hydroxybutanoyl-[acyl-carrier protein] <=> But-2-enoyl-[acyl-carrier protein] + H2O (R04428, EC 4.2.1.59). Catalysed by 3-hydroxyacyl-[acyl-carrier-protein] dehydratase: fabZ (QU661_02330).
* Butyryl-[acp] + Malonyl-[acyl-carrier protein] => 3-Oxohexanoyl-[acp]. Butyryl-[acp] + Malonyl-[acyl-carrier protein] <=> 3-Oxohexanoyl-[acp] + CO2 + Acyl-carrier protein (R04952, EC 2.3.1.179). Catalysed by 3-oxoacyl-[acyl-carrier-protein] synthase II: fabF.
* 3-Oxohexanoyl-[acp] => (3R)-3-Hydroxyhexanoyl-[acyl-carrier protein]. (3R)-3-Hydroxyhexanoyl-[acyl-carrier protein] + NADP+ <=> 3-Oxohexanoyl-[acp] + NADPH + H+ (R04953, EC 1.1.1.100). Catalysed by 3-oxoacyl-[acyl-carrier protein] reductase: fabG.
* (3R)-3-Hydroxyhexanoyl-[acyl-carrier protein] => trans-Hex-2-enoyl-[acp]. (3R)-3-Hydroxyhexanoyl-[acyl-carrier protein] <=> trans-Hex-2-enoyl-[acp] + H2O (R04954, EC 4.2.1.59). Catalysed by 3-hydroxyacyl-[acyl-carrier-protein] dehydratase: fabZ.
* Hexanoyl-[acp] + Malonyl-[acyl-carrier protein] => 3-Oxooctanoyl-[acp]. Hexanoyl-[acp] + Malonyl-[acyl-carrier protein] <=> 3-Oxooctanoyl-[acp] + CO2 + Acyl-carrier protein (R04957, EC 2.3.1.179). Catalysed by 3-oxoacyl-[acyl-carrier-protein] synthase II: fabF.
* 3-Oxooctanoyl-[acp] => (3R)-3-Hydroxyoctanoyl-[acyl-carrier protein]. (3R)-3-Hydroxyoctanoyl-[acyl-carrier protein] + NADP+ <=> 3-Oxooctanoyl-[acp] + NADPH + H+ (R04536, EC 1.1.1.100). Catalysed by 3-oxoacyl-[acyl-carrier protein] reductase: fabG.
* (3R)-3-Hydroxyoctanoyl-[acyl-carrier protein] => trans-Oct-2-enoyl-[acp]. (3R)-3-Hydroxyoctanoyl-[acyl-carrier protein] <=> trans-Oct-2-enoyl-[acp] + H2O (R04537, EC 4.2.1.59). Catalysed by 3-hydroxyacyl-[acyl-carrier-protein] dehydratase: fabZ.
* Octanoyl-[acp] + Malonyl-[acyl-carrier protein] => 3-Oxodecanoyl-[acp]. Octanoyl-[acp] + Malonyl-[acyl-carrier protein] <=> 3-Oxodecanoyl-[acp] + CO2 + Acyl-carrier protein (R04960, EC 2.3.1.179). Catalysed by 3-oxoacyl-[acyl-carrier-protein] synthase II: fabF.
* 3-Oxodecanoyl-[acp] => (3R)-3-Hydroxydecanoyl-[acyl-carrier protein]. (3R)-3-Hydroxydecanoyl-[acyl-carrier protein] + NADP+ <=> 3-Oxodecanoyl-[acp] + NADPH (R04534, EC 1.1.1.100). Catalysed by 3-oxoacyl-[acyl-carrier protein] reductase: fabG.
* (3R)-3-Hydroxydecanoyl-[acyl-carrier protein] => trans-Dec-2-enoyl-[acp]. (3R)-3-Hydroxydecanoyl-[acyl-carrier protein] <=> trans-Dec-2-enoyl-[acp] + H2O (R04535, EC 4.2.1.59). Catalysed by 3-hydroxyacyl-[acyl-carrier-protein] dehydratase: fabZ.
* Decanoyl-[acp] + Malonyl-[acyl-carrier protein] => 3-Oxododecanoyl-[acp]. Decanoyl-[acp] + Malonyl-[acyl-carrier protein] <=> 3-Oxododecanoyl-[acp] + CO2 + Acyl-carrier protein (R04963, EC 2.3.1.179). Catalysed by 3-oxoacyl-[acyl-carrier-protein] synthase II: fabF.
* 3-Oxododecanoyl-[acp] => (3R)-3-Hydroxydodecanoyl-[acyl-carrier protein]. (3R)-3-Hydroxydodecanoyl-[acyl-carrier protein] + NADP+ <=> 3-Oxododecanoyl-[acp] + NADPH + H+ (R04964, EC 1.1.1.100). Catalysed by 3-oxoacyl-[acyl-carrier protein] reductase: fabG.
* (3R)-3-Hydroxydodecanoyl-[acyl-carrier protein] => trans-Dodec-2-enoyl-[acp]. (3R)-3-Hydroxydodecanoyl-[acyl-carrier protein] <=> trans-Dodec-2-enoyl-[acp] + H2O (R04965, EC 4.2.1.59). Catalysed by 3-hydroxyacyl-[acyl-carrier-protein] dehydratase: fabZ.
* Dodecanoyl-[acyl-carrier protein] + Malonyl-[acyl-carrier protein] => 3-Oxotetradecanoyl-[acp]. Dodecanoyl-[acyl-carrier protein] + Malonyl-[acyl-carrier protein] <=> 3-Oxotetradecanoyl-[acp] + CO2 + Acyl-carrier protein (R04726, EC 2.3.1.179). Catalysed by 3-oxoacyl-[acyl-carrier-protein] synthase II: fabF.
* 3-Oxotetradecanoyl-[acp] => (3R)-3-Hydroxytetradecanoyl-[acyl-carrier protein]. (3R)-3-Hydroxytetradecanoyl-[acyl-carrier protein] + NADP+ <=> 3-Oxotetradecanoyl-[acp] + NADPH + H+ (R04566, EC 1.1.1.100). Catalysed by 3-oxoacyl-[acyl-carrier protein] reductase: fabG.
* (3R)-3-Hydroxytetradecanoyl-[acyl-carrier protein] => trans-Tetradec-2-enoyl-[acp]. (3R)-3-Hydroxytetradecanoyl-[acyl-carrier protein] <=> trans-Tetradec-2-enoyl-[acp] + H2O (R04568, EC 4.2.1.59). Catalysed by 3-hydroxyacyl-[acyl-carrier-protein] dehydratase: fabZ.
* Tetradecanoyl-[acp] + Malonyl-[acyl-carrier protein] => 3-Oxohexadecanoyl-[acp]. Tetradecanoyl-[acp] + Malonyl-[acyl-carrier protein] <=> 3-Oxohexadecanoyl-[acp] + CO2 + Acyl-carrier protein (R04968, EC 2.3.1.179). Catalysed by 3-oxoacyl-[acyl-carrier-protein] synthase II: fabF.
* 3-Oxohexadecanoyl-[acp] => (3R)-3-Hydroxypalmitoyl-[acyl-carrier protein]. (3R)-3-Hydroxypalmitoyl-[acyl-carrier protein] + NADP+ <=> 3-Oxohexadecanoyl-[acp] + NADPH + H+ (R04543, EC 1.1.1.100). Catalysed by 3-oxoacyl-[acyl-carrier protein] reductase: fabG.
* (3R)-3-Hydroxypalmitoyl-[acyl-carrier protein] => trans-Hexadec-2-enoyl-[acp]. (3R)-3-Hydroxypalmitoyl-[acyl-carrier protein] <=> trans-Hexadec-2-enoyl-[acp] + H2O (R04544, EC 4.2.1.59). Catalysed by 3-hydroxyacyl-[acyl-carrier-protein] dehydratase: fabZ.
* Acetyl-CoA => Malonyl-CoA. ATP + Acetyl-CoA + HCO3- <=> ADP + Orthophosphate + Malonyl-CoA (R00742, EC 6.4.1.2). Catalysed by acetyl-CoA carboxylase, biotin carboxylase subunit: QU661_02290; acetyl-CoA carboxylase carboxyl transferase subunit alpha: accA (QU661_02300); acetyl-CoA carboxylase carboxyl transferase subunit beta: accD (QU661_02295); acetyl-CoA carboxylase biotin carboxyl carrier protein: QU661_02285.
* Hexadecanoic acid => Palmitoyl-CoA. ATP + Hexadecanoic acid + CoA <=> AMP + Palmitoyl-CoA + Diphosphate (R01280, EC 6.2.1.3). Catalysed by long-chain-fatty-acid---CoA ligase: QU661_06255.
* Hexadecanoyl-[acp] => 3-Oxostearoyl-[acp]. Hexadecanoyl-[acp] + Malonyl-[acyl-carrier protein] <=> 3-Oxostearoyl-[acp] + Acyl-carrier protein + CO2 (R07762, EC 2.3.1.179). Catalysed by 3-oxoacyl-[acyl-carrier-protein] synthase II: fabF.
* 3-Oxostearoyl-[acp] => (3R)-3-Hydroxyoctadecanoyl-[acyl-carrier protein]. 3-Oxostearoyl-[acp] + NADPH + H+ <=> (3R)-3-Hydroxyoctadecanoyl-[acyl-carrier protein] + NADP+ (R07763, EC 1.1.1.100). Catalysed by 3-oxoacyl-[acyl-carrier protein] reductase: fabG.
* (3R)-3-Hydroxyoctadecanoyl-[acyl-carrier protein] => (2E)-Octadecenoyl-[acp]. (3R)-3-Hydroxyoctadecanoyl-[acyl-carrier protein] <=> (2E)-Octadecenoyl-[acp] + H2O (R07764, EC 2.3.1.-, 4.2.1.-). Catalysed by 3-hydroxyacyl-[acyl-carrier-protein] dehydratase: fabZ.

Modules complete in this genome
* beta-Oxidation, acyl-CoA synthesis (M00086)
